One subsystem of Path2Models BMID000000141021, a genome-scale metabolic model of Borrelia afzelii (strain PKo): 5 reactions and 5 genes.
The model assigns no subsystems; reactions are grouped by the KEGG pathway of their KEGG reaction, so a group may be only a fragment of its pathway. Arrows are two-way because the pipeline did not curate directions.

reaction | equation | compartment | EC | gene rule | PMID
Acetyl-CoA:acetyl-CoA C-acetyltransferase | CoA + acetoacetyl-CoA(4-) <-> 2 acetyl-CoA(4-) | intracellular | 2.3.1.16, 2.3.1.9 | BAPKO_0110 | -
glycerone-phosphate phosphate-lyase (methylglyoxal-forming) | methylglyoxal + phosphate <-> glycerone phosphate | intracellular | 4.2.3.3 | BAPKO_0372 | -
ATP:propanoate phosphotransferase | ATP + propionate <-> propanoyl phosphate + ADP | intracellular | 2.7.2.1, 2.7.2.15 | BAPKO_0662 | -
propanoyl-CoA:phosphate propanoyltransferase | CoA + propanoyl phosphate <-> propionyl-CoA(4-) + phosphate | intracellular | 2.3.1.8, 2.3.1.n10 | BAPKO_0620 | -
2-Hydroxybutyrate:NAD+ oxidoreductase | H(+) + NADH(2-) + 2-oxobutanoate <-> 2-hydroxybutyrate + NAD(+) | intracellular | 1.1.1.27 | BAPKO_0088 | -

Genes: BAPKO_0110, BAPKO_0372, BAPKO_0620, BAPKO_0662, BAPKO_0088

Subsystem: Propanoate metabolism